Purine and Pyrimidine Biosynthesis in an organism or community that the file does not name
Subsystem of bin.2.permissive (franciscozorrilla/metaGEM), a genome-scale metabolic model of an organism or community that the file does not name. It holds 17 reactions and 10 genes.
The model file names no subsystems; reactions are grouped by the subsystem or pathway that their identifiers have in BiGG, VMH, KEGG or MetaCyc, so a group may be only a fragment of its pathway.

- L-Aspartate + GTP + IMP -> N6-(1,2-Dicarboxyethyl)-AMP + GDP + 2 H+ + Phosphate in the cytosol. Adenylosuccinate synthase (EC 6.3.4.4), encoded by NODE_38_length_5635_cov_3_328674.
- N6-(1,2-Dicarboxyethyl)-AMP <-> AMP + Fumarate in the cytosol. Adenylsuccinate lyase (EC 4.3.2.2), no gene assigned.
- (S)-Dihydroorotate + Fumarate -> Orotate + Succinate in the cytosol. Fumarate dependent DHORD (EC 1.3.98.1), no gene assigned.
- Orotidine 5'-phosphate + Diphosphate <-> Orotate + 5-Phospho-alpha-D-ribose 1-diphosphate in the cytosol. Orotate phosphoribosyltransferase (EC 2.4.2.10), no gene assigned.
- L-Glutamine + H2O + 5-Phospho-alpha-D-ribose 1-diphosphate -> L-Glutamate + Diphosphate + 5-Phospho-beta-D-ribosylamine in the cytosol. Glutamine phosphoribosyldiphosphate amidotransferase (EC 2.4.2.14), encoded by NODE_221_length_3212_cov_3_014888.
- ATP + Glycine + 5-Phospho-beta-D-ribosylamine <-> ADP + N1-(5-Phospho-D-ribosyl)glycinamide + H+ + Phosphate in the cytosol. Phosphoribosylglycinamide synthase (EC 6.3.4.13), encoded by NODE_283_length_2866_cov_2_983280.
- 10-Formyltetrahydrofolate + N1-(5-Phospho-D-ribosyl)glycinamide <-> N2-Formyl-N1-(5-phospho-D-ribosyl)glycinamide + H+ + 5,6,7,8-Tetrahydrofolate in the cytosol. Phosphoribosylglycinamide formyltransferase (EC 2.1.2.2), encoded by NODE_366_length_2405_cov_2_791915.
- ATP + N2-Formyl-N1-(5-phospho-D-ribosyl)glycinamide + L-Glutamine + H2O -> ADP + 2-(Formamido)-N1-(5-phospho-D-ribosyl)acetamidine + L-Glutamate + H+ + Phosphate in the cytosol. Phosphoribosylformylglycinamidine synthase (EC 6.3.5.3), encoded by NODE_441_length_2100_cov_2_640587.
- ATP + 2-(Formamido)-N1-(5-phospho-D-ribosyl)acetamidine -> ADP + 5-amino-1-(5-phospho-D-ribosyl)imidazole + 2 H+ + Phosphate in the cytosol. Phosphoribosylaminoimidazole synthase (EC 6.3.3.1), no gene assigned.
- ATP + Formate + N1-(5-Phospho-D-ribosyl)glycinamide -> ADP + N2-Formyl-N1-(5-phospho-D-ribosyl)glycinamide + H+ + Phosphate in the cytosol. GAR transformylase-T (EC 2.1.2.-), encoded by NODE_366_length_2405_cov_2_791915.
- L-Aspartate + Carbamoyl phosphate -> N-Carbamoyl-L-aspartate + H+ + Phosphate in the cytosol. Aspartate carbamoyltransferase (EC 2.1.3.2), encoded by NODE_268_length_2931_cov_2_335188.
- (S)-Dihydroorotate + H2O <-> N-Carbamoyl-L-aspartate + H+ in the cytosol. Dihydroorotase (EC 3.5.2.3), encoded by NODE_141_length_3841_cov_2_719757 or NODE_268_length_2931_cov_2_335188.
- ATP + L-Glutamine + H2O + UTP -> ADP + CTP + L-Glutamate + 2 H+ + Phosphate in the cytosol. CTP synthase (glutamine) (EC 6.3.4.2), encoded by NODE_22_length_6523_cov_2_485312.
- H2O + IMP + Nicotinamide adenine dinucleotide -> H+ + Nicotinamide adenine dinucleotide - reduced + Xanthosine 5'-phosphate in the cytosol. IMP dehydrogenase (EC 1.1.1.205), encoded by NODE_66_length_4940_cov_2_561924.
- ATP + Ammonium + Xanthosine 5'-phosphate -> AMP + GMP + 2 H+ + Diphosphate in the cytosol. GMP synthase (EC 6.3.5.2), encoded by NODE_731_length_1251_cov_1_727425.
- ATP + L-Glutamine + H2O + Xanthosine 5'-phosphate -> AMP + L-Glutamate + GMP + 2 H+ + Diphosphate in the cytosol. GMP synthase (EC 6.3.5.2), encoded by NODE_731_length_1251_cov_1_727425.
- H+ + Orotidine 5'-phosphate -> CO2 + UMP in the cytosol. Orotidine-5'-phosphate decarboxylase (EC 4.1.1.23), no gene assigned.